NAD metabolism in Shigella flexneri 2747 71
Subsystem of AGORA2 Shigella flexneri 2747 71, a genome-scale metabolic model of Shigella flexneri 2747 71, version 2.01. It holds 18 reactions and 20 genes.

1. L-aspartate oxidase (ASPO1), EC 1.4.3.16
   L-aspartate + H2O + O2 -> Hydrogen peroxide + Ammonium + Oxaloacetate  (cytosol)
   Genes: SF274771_3172 or SF274771_3173
   MetaNetX MNXR81763

2. L-aspartate oxidase (ASPO5), EC 1.4.3.16
   L-aspartate + Fumarate -> H+ + Iminoaspartate + Succinate  (cytosol)

3. quinolinate synthase (QULNS), EC 4.1.99.-
   Dihydroxyacetone phosphate + Iminoaspartate -> 2 H2O + phosphate + quinolinate(2-)  (cytosol)
   Genes: 766157.3.656.peg
   MetaNetX MNXR84092

4. Nicotinate-Nucleotide Diphosphorylase (Carboxylating) (NNDPR), EC 2.4.2.19
   2 H+ + 5-Phospho-alpha-D-ribose 1-diphosphate + quinolinate(2-) -> CO2 + Nicotinate D-ribonucleotide + Diphosphate  (cytosol)
   Genes: 766157.3.102.peg
   Rhea 12736; KEGG R03348; MetaNetX MNXR101980

5. Nicotinate-Nucleotide Adenylyltransferase (NNATr), EC 2.7.7.1, 2.7.7.18
   ATP + H+ + Nicotinate D-ribonucleotide -> Deamino-NAD+ + Diphosphate  (cytosol)
   Genes: 766157.3.764.peg
   Rhea 22863; KEGG R03005; MetaNetX MNXR101978

6. NAD synthase (nh3) (NADS1), EC 6.3.1.5, 6.3.5.1
   ATP + Deamino-NAD+ + Ammonium -> AMP + H+ + NAD+ + Diphosphate  (cytosol)
   Genes: 766157.3.1781.peg
   Rhea 21191; KEGG R00189; MetaNetX MNXR101897

7. Nicotinate-nucleotide dimethylbenzimidazole phosphoribosyltransferase (NNDMBRT), EC 2.4.2.21
   5,6-Dimethylbenzimidazole + Nicotinate D-ribonucleotide -> N1-(5-Phospho-alpha-D-ribosyl)-5,6-dimethylbenzimidazole + H+ + Nicotinate  (cytosol)
   Genes: SF274771_1173
   MetaNetX MNXR3837

8. NAPRTase (NAPRT), EC 2.4.2.11
   H+ + Nicotinate + 5-Phospho-alpha-D-ribose 1-diphosphate -> Nicotinate D-ribonucleotide + Diphosphate  (cytosol)
   Genes: SF274771_1147
   MetaNetX MNXR101910

9. Nicotinate D-Ribonucleotide Phosphohydrolase (NT5C), EC 3.1.3.-, 3.1.3.5
   H2O + Nicotinate D-ribonucleotide -> Nicotinate D-ribonucleoside + phosphate  (cytosol)
   Genes: SF274771_0505 or SF274771_0504
   Rhea 30938; KEGG R03346; MetaNetX MNXR102027

10. nucleotide phosphatase (NP1_r), EC 2.4.2.1
   H+ + Nicotinate + alpha-D-Ribose 1-phosphate <-> Nicotinate D-ribonucleoside + phosphate  (cytosol)
   Genes: SF274771_5213
   MetaNetX MNXR3856

11. L-aspartate oxidase (ASPO6), EC 1.4.3.16
   L-aspartate + O2 -> Hydrogen peroxide + H+ + Iminoaspartate  (cytosol)
   Genes: 766157.3.3109.peg or 766157.3.3110.peg
   MetaNetX MNXR81767

12. NAD Kinase (NADK), EC 2.7.1.23
   ATP + NAD+ -> ADP + H+ + NADP+  (cytosol)
   Genes: SF274771_3225 or SF274771_3224
   Rhea 18632; KEGG R00104; MetaNetX MNXR101882

13. NAD kinase (dTTP) (NADK2), EC 2.7.1.23
   dTTP + NAD+ -> dTDP + H+ + NADP+  (cytosol)
   Genes: SF274771_3225 or SF274771_3224
   MetaNetX MNXR94325

14. nicotinamide-nucleotide adenylyltransferase (NMNAT), EC 2.7.7.1, 2.7.7.18
   ATP + H+ + NMN -> NAD+ + Diphosphate  (cytosol)
   Genes: SF274771_5220
   Rhea 21363; KEGG R00137; MetaNetX MNXR95841

15. NMN phosphatase (NMNPH), EC 3.1.3.2
   ADP + H+ + NMN -> ATP + N-Ribosylnicotinamide  (cytosol)
   Genes: SF274771_5220
   MetaNetX MNXR4644

16. Purine-Nucleoside Phosphorylase (PNP), EC 2.4.2.-, 2.4.2.1
   phosphate + N-Ribosylnicotinamide <-> H+ + Nicotinamide + alpha-D-Ribose 1-phosphate  (cytosol)
   Genes: SF274771_5213
   KEGG R02294; MetaNetX MNXR103048

17. nicotinamidase (NNAM), EC 3.5.1.19
   H2O + Nicotinamide -> Nicotinate + Ammonium  (cytosol)
   Genes: SF274771_1760
   MetaNetX MNXR83458

18. NAD(P) transhydrogenase (B-specific) (THD1), EC 1.6.1.1
   NAD+ + NADPH <-> NADH + NADP+  (cytosol)
   Genes: SF274771_4157 or SF274771_2060 or SF274771_2059
   MetaNetX MNXR3771